Roseobacter-litoralis-strain-B14 (27410/27410-2020-group-project-group11_-roseobacter): Nitrogen metabolism
Organism: Roseobacter litoralis
15 reactions and 15 genes.
The model file names no subsystems; reactions are grouped by the subsystem or pathway that their identifiers have in BiGG, VMH, KEGG or MetaCyc, so a group may be only a fragment of its pathway.

1. Allantoinase, EC 3.5.2.5
   Allantoin + H2O → Allantoate + H+  (cytosol)
   Genes: WP_187428344.1 or WP_187431058.1 or WP_187432262.1

2. L-glutamate ferredoxin oxidoreductase, EC 1.4.7.1
   2-Oxoglutarate + L-Glutamine + 2 H+ + 2 Reduced ferredoxin → 2 L-Glutamate + 2 Oxidized ferredoxin  (cytosol)
   Genes: WP_187429114.1

3. GLYCL 2, EC 2.1.2.10
   CO2 + 5,10-Methylenetetrahydrofolate + NADH + Ammonium → Glycine + NAD+ + 5,6,7,8-Tetrahydrofolate  (cytosol)
   Genes: WP_187428210.1 or WP_187428978.1 or WP_187430808.1

4. Carboxylic acid dissociation
   CO2 + H2O ⇌ Carbonic acid  (cytosol)
   Genes: WP_187429333.1

5. Nitrous oxide reductase (nadh), EC 1.7.99.6
   H+ + Nitrous oxide + NADH → H2O + NAD+ + Nitrogen  (cytosol)

6. Nitrogenase
   16 ATP + 16 H2O + 4 Ferredoxin (reduced form 4:2) + Nitrogen → 16 ADP + 6 H+ + H2 + 2 Ammonium + 16 Phosphate + 4 Ferredoxin (oxidized form 4:2)  (cytosol)
   Genes: WP_187428555.1

7. Ferredoxin-nitrate reductase, EC 1.7.7.2
   2 H+ + Nitrate + 2 Reduced ferredoxin → H2O + Nitrite + 2 Oxidized ferredoxin  (cytosol)

8. Nitrite reductase (NADH)
   4 H+ + 3 NADH + Nitrite → H2O + 3 NAD+ + Ammonium hydroxide  (cytosol)
   Genes: WP_187428887.1

9. Nitrite reductase (NADPH), EC 1.7.1.4
   4 H+ + 3 NADPH + Nitrite → H2O + 3 NADP+ + Ammonium hydroxide  (cytosol)
   Genes: WP_187428887.1

10. Nitrate reductase (Ubiquinol-8)
   Ubiquinol-8 [cytosol] + Nitrate [periplasm] → Ubiquinone-8 [cytosol] + H2O [periplasm] + Nitrite [periplasm]
   Genes: WP_187428086.1

11. Nitrite Reductase (Ubiquinole-8, periplasm)
   3 Ubiquinol-8 [cytosol] + 2 H+ [periplasm] + Nitrite [periplasm] → 3 Ubiquinone-8 [cytosol] + 2 H2O [periplasm] + Ammonium [periplasm]
   Genes: WP_187429362.1

12. Nitrite Reductase (Menaquinole-8, periplasm)
   3 Menaquinol 8 [cytosol] + 2 H+ [periplasm] + Nitrite [periplasm] → 3 Menaquinone 8 [cytosol] + 2 H2O [periplasm] + Ammonium [periplasm]
   Genes: WP_187429362.1

13. Nitrate reductase (Cytochrome c) periplasmic
   4 H+ [cytosol] + Nitrate [cytosol] + 2 Ferrocytochrome C [cytosol] → H2O [cytosol] + Nitrite [cytosol] + 2 H+ [periplasm] + 2 Ferricytochrome c [cytosol]

14. Nitric Oxide reductase (cytochrome b) periplasmic
   Menaquinol 8 [cytosol] + 2 Nitric oxide [periplasm] → Menaquinone 8 [cytosol] + H2O [periplasm] + Nitrous oxide [periplasm]
   Genes: WP_187428089.1

15. Ureidoglycolate hydrolase, EC 3.5.3.19
   2 H+ + H2O + (-)-Ureidoglycolate → CO2 + Glyoxylate + 2 Ammonium  (cytosol)
   Genes: WP_187428000.1 or WP_187428146.1